One subsystem of Path2Models BMID000000141018, a genome-scale metabolic model of Bifidobacterium longum subsp. longum KACC 91563: 2 reactions and 1 gene.
The model assigns no subsystems; reactions are grouped by the KEGG pathway of their KEGG reaction, so a group may be only a fragment of its pathway. Arrows are two-way because the pipeline did not curate directions.

reaction | equation | compartment | EC | gene rule | PMID
trans-3-Chloro-2-propene-1-ol:NAD+ oxidoreductase | H(+) + NADH(2-) + trans-3-Chloroallyl aldehyde <-> 3-chloroprop-2-en-1-ol + NAD(+) | intracellular | 1.1.1.1 | BLNIAS_00281 | -
cis-3-chloro-2-propene-1-ol:NAD+ oxidoreductase | H(+) + NADH(2-) + cis-3-Chloroallyl aldehyde <-> cis-3-chloroprop-2-en-1-ol + NAD(+) | intracellular | 1.1.1.1 | BLNIAS_00281 | -

Subsystem: Chloroalkane and chloroalkene degradation